Lactobacillus taiwanensis strain 114f (Tjmoutinho/Lactobacillus): Retinol metabolism
Organism: Lactobacillus taiwanensis
4 reactions and 4 genes.
The model file names no subsystems; reactions are grouped by the subsystem or pathway that their identifiers have in BiGG, VMH, KEGG or MetaCyc, so a group may be only a fragment of its pathway.

reaction | equation | compartment | EC | gene rule | PMID
rxn01701_c: Palmitoyl-CoA:retinol O-acyltransferase | Palmitoyl-CoA + Retinol <=> CoA + Retinol palmitate | cytosol | 2.3.1.76 | 508451_._12_._peg_._1084 | -
rxn06160_c: Acyl-CoA:retinol O-acyltransferase | Retinol + Acyl-CoA <=> CoA + H+ + Retinyl ester | cytosol | 2.3.1.76 | 508451_._12_._peg_._1084 | -
rxn01530_c: Retinol:NAD+ oxidoreductase | NAD + Retinol <=> NADH + H+ + Retinal | cytosol | 1.1.1.1, 1.1.1.105 | 508451_._12_._peg_._1617 or 508451_._12_._peg_._1644 or 508451_._12_._peg_._80 | -
rxn11892_c: Palmitoyl-CoA:retinol O-acyltransferase | Palmitoyl-CoA + 11-cis-Retinol <=> CoA + 11-cis-Retinyl palmitate | cytosol | 2.3.1.76 | 508451_._12_._peg_._1084 | -